One subsystem of photoautotrophy (WiFuchs/cvmax), a genome-scale metabolic model of an organism or community that the file does not name: 18 reactions and 10 genes.
The model file names no subsystems; reactions are grouped by the subsystem or pathway that their identifiers have in BiGG, VMH, KEGG or MetaCyc, so a group may be only a fragment of its pathway.

reaction | equation | compartment | EC | gene rule | PMID
Pyruvate dehydrogenase (lipoamide), mitochondrial irreversible | 2-(alpha-Hydroxyethyl)thiamine diphosphate + Lipoamide -> S-Acetyldihydrolipoamide + Thiamine diphosphate | mitochondrion | 1.2.4.1 | maker_Scaffold_69-augustus-gene-0.78 and maker_Scaffold_921-snap-gene-0.29 | -
acetyl-CoA synthetase | Acetate + ATP + CoA -> Acetyl-CoA + AMP + Diphosphate | cytoplasm | 6.2.1.1 | maker_Scaffold_119-augustus-gene-0.91 | -
Acetaldehyde dehydrogenase (acetylating) | Acetaldehyde + CoA + NAD+ -> Acetyl-CoA + H+ + NADH | cytoplasm | 1.2.1.10 | - | -
Acetaldehyde dehydrogenase (acetylating), chloroplast | Acetaldehyde + CoA + NAD+ -> Acetyl-CoA + H+ + NADH | chloroplast | 1.2.1.10 | - | -
Acetyl-CoA carboxylase | Acetyl-CoA + ATP + Bicarbonate -> ADP + Malonyl-CoA + Phosphate | chloroplast | 6.4.1.2 | maker_Scaffold_1205-snap-gene-0.16 or snap_masked_Scaffold_1320-abinit-gene-0.2 | -
2-isopropylmalate synthase, chloroplast | 3-Methyl-2-oxobutanoate + Acetyl-CoA + H2O -> 3-Carboxy-3-hydroxy-4-methylpentanoate + CoA + H+ | chloroplast | 2.3.3.13 | maker_Scaffold_757-snap-gene-0.22 | -
phosphotransacetylase | Acetyl-CoA + Phosphate <-> Acetyl phosphate + CoA | chloroplast | 2.3.1.8 | - | -
acetate kinase, chloroplast | Acetate + ATP <-> Acetyl phosphate + ADP | chloroplast | 2.7.2.1, 2.7.2.15 | maker_Scaffold_1030-augustus-gene-0.12 | -
Acylphosphatase | Acetyl phosphate + H2O -> Acetate + H+ + Phosphate | chloroplast | 3.6.1.7 | - | -
acetate kinase, mitochondrial | Acetate + ATP <-> Acetyl phosphate + ADP | mitochondrion | 2.7.2.1, 2.7.2.15 | maker_Scaffold_1030-augustus-gene-0.12 | -
phosphotransacetylase, mitochondrial | Acetyl-CoA + Phosphate <-> Acetyl phosphate + CoA | mitochondrion | 2.3.1.8 | - | -
Hydroxyacylglutathione hydrolase | H2O + (R)-S-Lactoylglutathione -> Reduced glutathione + H+ + D-Lactate | mitochondrion | 3.1.2.6 | maker_Scaffold_53-snap-gene-0.118 | -
D-lactate dehydrogenase | D-Lactate + NAD+ <-> H+ + NADH + Pyruvate | mitochondrion | 1.1.1.28 | - | -
Formate C-acetyltransferase, mitochondrial | CoA + Pyruvate -> Acetyl-CoA + Formate | mitochondrion | 2.3.1.54 | - | -
acetaldehyde-CoA dehydrogenase, mitochondrial | Acetyl-CoA + 2 H+ + 2 NADH -> CoA + Ethanol + 2 NAD+ | mitochondrion | - | maker_Scaffold_532-augustus-gene-0.59 | -
pyruvate carboxy-lyase (acetaldehyde-forming) | H+ + Pyruvate -> Acetaldehyde + CO2 | mitochondrion | 4.1.1.1 | maker_Scaffold_1070-snap-gene-0.70 | -
L-lactate dehydrogenase | L-Lactate + NAD+ <-> H+ + NADH + Pyruvate | chloroplast | 1.1.1.27 | - | -
pyruvate formate lyase | CoA + Pyruvate -> Acetyl-CoA + Formate | chloroplast | 2.3.1.54 | - | -

Subsystem: Pyruvate metabolism